Path2Models BMID000000141874: Taurine and hypotaurine metabolism
Organism: Sphaerobacter thermophilus (strain DSM 20745 / S 6022)
5 reactions and 11 genes.
The model assigns no subsystems; reactions are grouped by the KEGG pathway of their KEGG reaction, so a group may be only a fragment of its pathway. Arrows are two-way because the pipeline did not curate directions.

1. (5-L-glutamyl)-peptide:taurine 5-glutamyltransferase, EC 2.3.2.2
   taurine + (5-L-Glutamyl)-peptide <=> a peptide + 5-Glutamyl-taurine  (intracellular)
   Genes: Sthe_0666 or Sthe_0854 or Sthe_0972 or Sthe_1347 or Sthe_2606
   KEGG R01687

2. ATP:acetate phosphotransferase, EC 2.7.2.1, 2.7.2.15
   acetyl phosphate(2-) + ADP <=> acetate + ATP  (intracellular)
   KEGG R00315

3. acetyl-CoA:phosphate acetyltransferase, EC 2.3.1.8
   CoA + acetyl phosphate(2-) <=> acetyl-CoA(4-) + phosphate  (intracellular)
   KEGG R00230

4. L-glutamate:NAD+ oxidoreductase (deaminating), EC 1.4.1.2, 1.4.1.3, 1.4.1.4
   H2O + NAD(+) + L-glutamate <=> H(+) + NADH(2-) + NH4(+) + 2-oxoglutarate  (intracellular)
   Genes: Sthe_1648 or Sthe_1942 or Sthe_0843 or Sthe_2604 or Sthe_3070
   KEGG R00243

5. taurine:2-oxoglutarate aminotransferase, EC 2.6.1.55
   2-oxoglutarate + taurine <=> sulfoacetaldehyde + L-glutamate  (intracellular)
   Genes: Sthe_1665
   KEGG R01684